Cardiolipin Biosynthesis CL(18:1(9Z)/16:1(9Z)/16:0/16:1(9Z)) (SMP0214235)

Organism: Homo sapiens
Category: Metabolite Pathway / Metabolic

Reactions among these elements:
1. Dihydroxyacetone phosphate + NADH => Glycerol 3-phosphate + NAD; catalysed by Glycerol-3-phosphate dehydrogenase [NAD(+)], cytoplasmic (GPD1)
2. Oleoyl-CoA + Glycerol 3-phosphate => Coenzyme A + LysoPA(18:1(9Z)/0:0); catalysed by Glycerol-3-phosphate acyltransferase (GPAM), glycerol-3-phosphate acyltransferase
3. LysoPA(18:1(9Z)/0:0) + Palmitoleyl-CoA => PA(18:1(9Z)/16:1(9Z)) + Coenzyme A; catalysed by 1-Acyl-sn-glycerol-3-phosphate acyltransferase epsilon (AGPAT5)
4. Cytidine triphosphate + PA(18:1(9Z)/16:1(9Z)) => Pyrophosphate + CDP-DG(18:1(9Z)/16:1(9Z)); catalysed by Phosphatidate cytidylyltransferase 2 (CDS2)
5. CDP-DG(18:1(9Z)/16:1(9Z)) + Glycerol 3-phosphate => PGP(18:1(9Z)/16:1(9Z)) + Cytidine monophosphate; catalysed by CDP-diacylglycerol--glycerol-3-phosphate 3-phosphatidyltransferase, mitochondrial (PGS1)

Proteins:
Glycerol-3-phosphate dehydrogenase [NAD(+)], cytoplasmic (GPD1, P21695); 1-Acyl-sn-glycerol-3-phosphate acyltransferase epsilon (AGPAT5, Q9NUQ2); Phosphatidate cytidylyltransferase 2 (CDS2, O95674); CDP-diacylglycerol--glycerol-3-phosphate 3-phosphatidyltransferase, mitochondrial (PGS1, Q32NB8); Phosphatidylglycerophosphatase and protein-tyrosine phosphatase 1 (PTPMT1, Q8WUK0); Cardiolipin synthase (CRLS1, Q9UJA2); Glycerol-3-phosphate acyltransferase

Genes in the diagram:
GPAM

Metabolites:
CDP-DG(16:0/16:1(9Z)); CDP-DG(18:1(9Z)/16:1(9Z)); Coenzyme A; Cytidine monophosphate; Cytidine triphosphate; Dihydroxyacetone phosphate; Glycerol 3-phosphate; Hydrogen Ion; LysoPA(18:1(9Z)/0:0); NAD; NADH; Oleoyl-CoA; PA(18:1(9Z)/16:1(9Z)); Palmitoleyl-CoA; PG(16:0/16:0); PGP(18:1(9Z)/16:1(9Z)); Phosphate; Pyrophosphate; Water

Summary:
Cardiolipin (CL) is an important component of the inner mitochondrial membrane where it constitutes about 20% of the total lipid composition. It is essential for the optimal function of numerous enzymes that are involved in mitochondrial energy metabolism (Wikipedia). Cardiolipin biosynthesis occurs mainly in the mitochondria, but there also exists an alternative synthesis route for CDP-diacylglycerol that takes place in the endoplasmic reticulum. This second route may supplement this pathway. All membrane-localized enzymes are coloured dark green in the image. First, dihydroxyacetone phosphate (or glycerone phosphate) from glycolysis is used by the cytosolic enzyme glycerol-3-phosphate dehydrogenase [NAD(+)] to synthesize sn-glycerol 3-phosphate. Second, the mitochondrial outer membrane enzyme glycerol-3-phosphate acyltransferase esterifies an acyl-group to the sn-1 position of sn-glycerol 3-phosphate to form 1-acyl-sn-glycerol 3-phosphate (lysophosphatidic acid or LPA). Third, the enzyme 1-acyl-sn-glycerol-3-phosphate acyltransferase converts LPA into phosphatidic acid (PA or 1,2-diacyl-sn-glycerol 3-phosphate) by esterifying an acyl-group to the sn-2 position of the glycerol backbone. PA is then transferred to the inner mitochondrial membrane to continue cardiolipin synthesis. Fourth, magnesium-dependent phosphatidate cytidylyltransferase catalyzes the conversion of PA into CDP-diacylglycerol. Fifth, CDP-diacylglycerol--glycerol-3-phosphate 3-phosphatidyltransferase synthesizes phosphatidylglycerophosphate (PGP). Sixth, phosphatidylglycerophosphatase and protein-tyrosine phosphatase dephosphorylates PGP to form phosphatidylglycerol (PG). Last, cardiolipin synthase catalyzes the synthesis of cardiolipin by transferring a phosphatidyl group from a second CDP-diacylglycerol to PG. It requires a divalent metal cation cofactor.

References:
PMID 16678169, PMID 21173190, PMID 22409430, PMID 18238778, PMID 16460752, PMID 24549054, PMID 7772607, PMID 14702039, PMID 17974005